Drug metabolism - cytochrome P450 in Actinomyces israelii
Subsystem of 1659.4 (emmamglass/PATHGENN), a genome-scale metabolic model of Actinomyces israelii. It holds 3 reactions and 1 gene.
The model file names no subsystems; reactions are grouped by the subsystem or pathway that their identifiers have in BiGG, VMH, KEGG or MetaCyc, so a group may be only a fragment of its pathway.
Gene identifiers with a prefix, such as hya:HY04AAS1_1631, appear to be sequence matches in KEGG and can belong to other species.

1. 2-phenyl-1,3-propanediol monocarbamate:NAD+ oxidoreductase (rxn11834_c), EC 1.1.1.1
   2-Phenyl-1,3-propanediol monocarbamate + NAD <-> 3-Carbamoyl-2-phenylpropionaldehyde + NADH + H+  (cytosol)
   Genes: hya:HY04AAS1_1631

2. 4-hydroxy-5-phenyltetrahydro-1,3-oxazin-2-one:NAD+ oxidoreductase (rxn11838_c), EC 1.1.1.1
   4-Hydroxy-5-phenyltetrahydro-1,3-oxazin-2-one + NAD -> 5-Phenyl-1,3-oxazinane-2,4-dione + NADH + H+  (cytosol)
   Genes: hya:HY04AAS1_1631

3. alcophosphamide:NAD+ oxidoreductase (rxn11809_c), EC 1.1.1.1
   Aldophosphamide + NADH + H+ <-> Alcophosphamide + NAD  (cytosol)
   Genes: hya:HY04AAS1_1631